# De Novo Triacylglycerol Biosynthesis TG(16:0/22:0/18:1(11Z)) (SMP0017721, PW018596)

Organism: Homo sapiens
Category: Metabolic

## Description
A triglyceride (TG, triacylglycerol, TAG, or triacylglyceride) is an ester derived from glycerol and three fatty acids. Triglycerides are the main constituents of body fat in humans and other animals, as well as vegetable fat. They are also present in the blood to enable the bidirectional transference of adipose fat and blood glucose from the liver, and are a major component of human skin oils. (Wikipedia) De novo biosynthesis of triglycerides is also known as the phosphatidic acid pathway, and it is mainly associated with the liver and adipose tissue. All membrane-localized enzymes are coloured dark green in the image. First, dihydroxyacetone phosphate (or glycerone phosphate) from glycolysis is used by the cytosolic enzyme glycerol-3-phosphate dehydrogenase [NAD(+)] to synthesize sn-glycerol 3-phosphate. Second, the mitochondrial outer membrane enzyme glycerol-3-phosphate acyltransferase esterifies an acyl-group to the sn-1 position of sn-glycerol 3-phosphate to form 1-acyl-sn-glycerol 3-phosphate (lysophosphatidic acid or LPA). The next three steps are localized to the endoplasmic reticulum membrane. The enzyme 1-acyl-sn-glycerol-3-phosphate acyltransferase converts LPA into phosphatidic acid (1,2-diacyl-sn-glycerol 3-phosphate) by esterifying an acyl-group to the sn-2 position of the glycerol backbone. Next, magnesium-dependent phosphatidate phosphatase catalyzes the conversion of phosphatidic acid into diacylglycerol. Last, the enzyme diacylglycerol O-acyltransferase synthesizes triacylglycerol from diacylglycerol and a fatty acyl-CoA.

## Reactions
1. NADH + Dihydroxyacetone phosphate + Hydrogen Ion => NAD + Glycerol 3-phosphate; catalyst: Glycerol-3-phosphate dehydrogenase [NAD(+)], cytoplasmic (GPD1)
2. Palmityl-CoA + Glycerol 3-phosphate => Coenzyme A + LPA(16:0/0:0); catalyst: Glycerol-3-phosphate acyltransferase 1, mitochondrial (GPAM)
3. Docosanoyl-CoA + LPA(16:0/0:0) => Coenzyme A + PA(16:0/22:0); catalyst: 1-acyl-sn-glycerol-3-phosphate acyltransferase alpha (AGPAT1)
4. Water + PA(16:0/22:0) => DG(16:0/22:0/0:0) + Phosphate; catalyst: Phosphatidate phosphatase LPIN1 (LPIN1)
5. DG(16:0/22:0/0:0) + cis-Vaccenoyl-CoA => Coenzyme A + TG(16:0/22:0/18:1(11Z)); catalyst: Diacylglycerol O-acyltransferase 1 (DGAT1)

## Linked pathways
Glycolysis via Dihydroxyacetone phosphate

## Proteins
Glycerol-3-phosphate acyltransferase 1, mitochondrial (GPAM, Q9HCL2); Glycerol-3-phosphate dehydrogenase [NAD(+)], cytoplasmic (GPD1, P21695); 1-acyl-sn-glycerol-3-phosphate acyltransferase alpha (AGPAT1, Q99943); Diacylglycerol O-acyltransferase 1 (DGAT1, O75907); Phosphatidate phosphatase LPIN1 (LPIN1, Q14693)

## Metabolites
Coenzyme A; DG(16:0/22:0/0:0); Dihydroxyacetone phosphate; Docosanoyl-CoA; Glycerol 3-phosphate; Hydrogen Ion; LPA(16:0/0:0); NAD; NADH; PA(16:0/22:0); Palmityl-CoA; Phosphate; TG(16:0/22:0/18:1(11Z)); Water; cis-Vaccenoyl-CoA

## References
PMID 18238778, PMID 21873652, PMID 16214399, PMID 8944226, PMID 24549054, PMID 7772607, PMID 14702039, PMID 17974005